Model Exported from COBRA Toolbox (emilpaulitz/PCM): MetaCyc:thiazole component of thiamine diphosphate biosynthesis III
Organism: an organism or community that the file does not name
4 reactions and 1 gene.

1. NAD+:glycine ADP-D-ribosyltransferase (dehydroalanine-producing) (R10685), EC 2.4.2.60
   Glycine + H+, proton + [Protein]-L-cysteine + Nicotinamide adenine dinucleotide + 1.22095 prot_Q38814 => 3 H2O, water + Nicotinamide + ADP-5-ethyl-4-methylthiazole-2-carboxylate + [Protein]-dehydroalanine  (chloroplast)
   Genes: At5g54770

2. R10711
   H2O, water + ADP-5-ethyl-4-methylthiazole-2-carboxylate + 1.21148 prot_Q38814 => Adenosine 5-monophosphate + 2 H+, proton + 2-(2-Carboxy-4-methylthiazol-5-yl)ethyl phosphate  (chloroplast)
   Genes: At5g54770

3. (reversible) (R10711_REV)
   Adenosine 5-monophosphate + 2 H+, proton + 2-(2-Carboxy-4-methylthiazol-5-yl)ethyl phosphate + 0.730471 prot_Q38814 => H2O, water + ADP-5-ethyl-4-methylthiazole-2-carboxylate  (chloroplast)
   Genes: At5g54770

4. unknown reaction; added to make thiamine phostphate biosynthesis possible (protCysRec_h)
   H+, proton + [Protein]-dehydroalanine + Hydrosulfide + 0.44804 prot_standard => [Protein]-L-cysteine  (chloroplast)